A KEGG organism pathway
Organism: Xanthomonas oryzae pv. oryzae PXO86 (Prokaryotes > Bacteria > other Gammaproteobacteria > Xanthomonas)
Derived from the reference map by orthology, which does not show that the pathway is active here.

[Reaction sequence 1]
1. L-Glutamate => N-Acetyl-L-glutamate. Acetyl-CoA + L-Glutamate <=> CoA + N-Acetyl-L-glutamate (R00259, EC 2.3.1.1). Catalysed by bifunctional N-acetylglutamate synthase/kinase: AZ54_10780.
2. N-Acetyl-L-glutamate => N-Acetyl-L-glutamate 5-phosphate. ATP + N-Acetyl-L-glutamate <=> ADP + N-Acetyl-L-glutamate 5-phosphate (R02649, EC 2.7.2.8). Catalysed by bifunctional N-acetylglutamate synthase/kinase: AZ54_10780.
3. N-Acetyl-L-glutamate 5-phosphate => N-Acetyl-L-glutamate 5-semialdehyde. N-Acetyl-L-glutamate 5-semialdehyde + Orthophosphate + NADP+ <=> N-Acetyl-L-glutamate 5-phosphate + NADPH + H+ (R03443, EC 1.2.1.38). Catalysed by N-acetyl-gamma-glutamyl-phosphate reductase: AZ54_10790.
4. N-Acetyl-L-glutamate 5-semialdehyde => N-Acetylornithine. N-Acetylornithine + 2-Oxoglutarate <=> N-Acetyl-L-glutamate 5-semialdehyde + L-Glutamate (R02283, EC 2.6.1.11). Catalysed by acetylornithine/N-succinyldiaminopimelate aminotransferase: AZ54_18455.
5. N-Acetylornithine + Carbamoyl phosphate => N-Acetyl-L-citrulline. Carbamoyl phosphate + N-Acetylornithine <=> Orthophosphate + N-Acetyl-L-citrulline (R07245, EC 2.1.3.9). Catalysed by N-acetylornithine carbamoyltransferase: AZ54_10760.
6. N-Acetyl-L-citrulline => L-Citrulline. N-Acetyl-L-citrulline + H2O <=> Acetate + L-Citrulline (R09107, EC 3.5.1.16). Catalysed by acetylornithine deacetylase: AZ54_10775.
7. L-Citrulline + L-Aspartate => N-(L-Arginino)succinate. ATP + L-Citrulline + L-Aspartate <=> AMP + Diphosphate + N-(L-Arginino)succinate (R01954, EC 6.3.4.5). Catalysed by argininosuccinate synthase: AZ54_10765.
8. N-(L-Arginino)succinate => L-Arginine + Fumarate. N-(L-Arginino)succinate <=> Fumarate + L-Arginine (R01086, EC 4.3.2.1). Catalysed by argininosuccinate lyase: AZ54_10795.

[Reaction sequence 2 (genes listed for only part of it)]
1. Ammonia => L-Glutamine. ATP + L-Glutamate + Ammonia <=> ADP + Orthophosphate + L-Glutamine (R00253, EC 6.3.1.2). Catalysed by glutamine synthetase: AZ54_10175, AZ54_10190, glnA (AZ54_01480).
2. L-Glutamine => Carbamoyl phosphate. 2 ATP + L-Glutamine + HCO3- + H2O <=> 2 ADP + Orthophosphate + L-Glutamate + Carbamoyl phosphate (R00575, EC 6.3.5.5). Catalysed by carbamoyl-phosphate synthase large subunit: carB (AZ54_09590); carbamoyl-phosphate synthase small subunit: AZ54_09580.
3. Carbamoyl phosphate => L-Citrulline. Reaction R01398. No gene is listed for this step.
4. L-Citrulline => N-(L-Arginino)succinate. Reaction R01954 (AZ54_10765), as in step 7 of reaction sequence 1.
5. N-(L-Arginino)succinate => L-Arginine. Reaction R01086 (AZ54_10795), as in step 8 of reaction sequence 1.
6. L-Arginine => CO2 + Ammonia. Reaction R13308. No gene is listed for this step.

[Further reactions]
N-Acetylornithine => L-Ornithine. N-Acetylornithine + H2O <=> Acetate + L-Ornithine (R00669, EC 3.5.1.16). Catalysed by acetylornithine deacetylase: AZ54_10775.
L-Arginine => L-Ornithine + Urea. L-Arginine + H2O <=> L-Ornithine + Urea (R00551, EC 3.5.3.1). Catalysed by arginase: AZ54_22940.
L-Glutamate <=> Ammonia. L-Glutamate + NAD+ + H2O <=> 2-Oxoglutarate + Ammonia + NADH + H+ (R00243, EC 1.4.1.2). Catalysed by glutamate dehydrogenase: AZ54_10095.
L-Glutamine => Ammonia. L-Glutamine + H2O <=> L-Glutamate + Ammonia (R00256, EC 6.3.5.5). Catalysed by carbamoyl-phosphate synthase large subunit: carB; carbamoyl-phosphate synthase small subunit: AZ54_09580.
2-Oxoglutarate => L-Glutamate. L-Alanine + 2-Oxoglutarate <=> Pyruvate + L-Glutamate (R00258, EC 2.6.1.2). Catalysed by alanine-synthesizing transaminase: AZ54_19095.

[Compounds on the reference map, across all species]
CO2; Ammonia; L-Glutamate; 2-Oxoglutarate; L-Aspartate; L-Arginine; L-Glutamine; L-Ornithine; Urea; Fumarate; Carbamoyl phosphate; L-Citrulline; N-Acetylornithine; N-Acetyl-L-glutamate; Urea-1-carboxylate; N-Acetyl-L-glutamate 5-semialdehyde; N-(L-Arginino)succinate; N-Acetyl-L-glutamate 5-phosphate; N-Acetyl-L-citrulline; LysW-L-glutamate; LysW-L-glutamyl 5-phosphate; LysW-L-glutamate 5-semialdehyde; LysW-L-ornithine

Name of this pathway: Arginine biosynthesis - Xanthomonas oryzae pv. oryzae PXO86
KEGG pathway xoy00220
Class: Metabolism > Amino acid metabolism

[Modules complete in this genome]
Ornithine biosynthesis, glutamate => ornithine (M00028)
Arginine biosynthesis, glutamate => acetylcitrulline => arginine (M00845)

[Related pathways]
Citrate cycle (TCA cycle); Pyrimidine metabolism; Alanine, aspartate and glutamate metabolism; Arginine and proline metabolism; D-Amino acid metabolism; Nitrogen metabolism
